Pyrimidine metabolism - Salmonella enterica subsp. enterica serovar Agona SL483
KEGG pathway sea00240
Organism: Salmonella enterica subsp. enterica serovar Agona SL483 (Prokaryotes > Bacteria > Enterobacteria > Salmonella)
Derived from the reference map by orthology, which does not show that the pathway is active here.
Class: Metabolism > Nucleotide metabolism

[De novo pyrimidine biosynthesis, glutamine (+ PRPP) => UMP (module M00051, complete in this genome)]
(1) L-Glutamine => Carbamoyl phosphate. 2 ATP + L-Glutamine + HCO3- + H2O <=> 2 ADP + Orthophosphate + L-Glutamate + Carbamoyl phosphate (R00575, EC 6.3.5.5). Catalysed by carbamoyl-phosphate synthase large subunit: carB (SeAg_B0074); carbamoyl-phosphate synthase small subunit: carA (SeAg_B0073).
(2) Carbamoyl phosphate => N-Carbamoyl-L-aspartate. Carbamoyl phosphate + L-Aspartate <=> Orthophosphate + N-Carbamoyl-L-aspartate (R01397, EC 2.1.3.2). Catalysed by aspartate carbamoyltransferase catalytic subunit: pyrB (SeAg_B4744); aspartate carbamoyltransferase regulatory subunit: pyrI (SeAg_B4743).
(3) N-Carbamoyl-L-aspartate <=> (S)-Dihydroorotate. (S)-Dihydroorotate + H2O <=> N-Carbamoyl-L-aspartate (R01993, EC 3.5.2.3). Catalysed by dihydroorotase: pyrC (SeAg_B2025), SeAg_B4727.
(4) (S)-Dihydroorotate <=> Orotate. (S)-Dihydroorotate + Quinone <=> Orotate + Hydroquinone (R01868, EC 1.3.5.2). Catalysed by dihydroorotate dehydrogenase: pyrD (SeAg_B1016).
(5) Orotate + 5-Phospho-alpha-D-ribose 1-diphosphate <=> Orotidine 5'-phosphate. Orotidine 5'-phosphate + Diphosphate <=> Orotate + 5-Phospho-alpha-D-ribose 1-diphosphate (R01870, EC 2.4.2.10). Catalysed by orotate phosphoribosyltransferase: pyrE (SeAg_B3950).
(6) Orotidine 5'-phosphate => UMP. Orotidine 5'-phosphate <=> UMP + CO2 (R00965, EC 4.1.1.23). Catalysed by orotidine-5'-phosphate decarboxylase: pyrF (SeAg_B1442).

[Pyrimidine deoxyribonucleotide biosynthesis, UDP => dTTP (module M00938, complete in this genome)]
(1) UDP => dUDP. dUDP + Thioredoxin disulfide + H2O <=> Thioredoxin + UDP (R02018, EC 1.17.4.1). Catalysed by ribonucleoside-diphosphate reductase alpha chain: nrdA (SeAg_B2413), SeAg_B2924; ribonucleoside-diphosphate reductase beta chain: nrdB (SeAg_B2414), SeAg_B2925.
(2) dUDP <=> dUTP. ATP + dUDP <=> ADP + dUTP (R02331, EC 2.7.4.6). Catalysed by nucleoside-diphosphate kinase: ndk (SeAg_B2678).
(3) dUTP => dUMP. dUTP + H2O <=> dUMP + Diphosphate (R02100, EC 3.6.1.23). Catalysed by dUTP diphosphatase: dut (SeAg_B3948).
(4) dUMP => dTMP. dUMP + 5,10-Methylenetetrahydrofolate <=> Dihydrofolate + dTMP (R02101, EC 2.1.1.45). Catalysed by thymidylate synthase: thyA (SeAg_B3148).
(5) dTMP => dTDP. ATP + dTMP <=> ADP + dTDP (R02094, EC 2.7.4.9). Catalysed by dTMP kinase: tmk (SeAg_B1986).
(6) dTDP <=> dTTP. ATP + dTDP <=> ADP + dTTP (R02093, EC 2.7.4.6). Catalysed by nucleoside-diphosphate kinase: ndk.

[Pyrimidine ribonucleotide biosynthesis, UMP => UDP/UTP,CDP/CTP (module M00052, complete in this genome)]
(1) UMP <=> UDP. ATP + UMP <=> ADP + UDP (R00158, EC 2.7.4.22). Catalysed by uridylate kinase: pyrH (SeAg_B0258).
(2) UDP <=> UTP. ATP + UDP <=> ADP + UTP (R00156, EC 2.7.4.6). Catalysed by nucleoside-diphosphate kinase: ndk.
(3) UTP => CTP. ATP + UTP + Ammonia <=> ADP + Orthophosphate + CTP (R00571, EC 6.3.4.2). Catalysed by CTP synthase: pyrG (SeAg_B3086). Alternatively: ATP + UTP + L-Glutamine + H2O <=> ADP + Orthophosphate + CTP + L-Glutamate (R00573, EC 6.3.4.2). Catalysed by CTP synthase: pyrG.
(4) CTP <=> CDP. ATP + CDP <=> ADP + CTP (R00570, EC 2.7.4.6). Catalysed by nucleoside-diphosphate kinase: ndk.

[Deoxyribonucleotide biosynthesis, ADP/GDP/CDP/UDP => dATP/dGTP/dCTP/dUTP (module M00053, complete in this genome)]
(1) ADP => dADP. dADP + Thioredoxin disulfide + H2O <=> Thioredoxin + ADP (R02017, EC 1.17.4.1). Catalysed by ribonucleoside-diphosphate reductase alpha chain: nrdA, SeAg_B2924; ribonucleoside-diphosphate reductase beta chain: nrdB, SeAg_B2925.
(2) dADP => dATP. ATP + dADP <=> ADP + dATP (R01137, EC 2.7.4.6). Catalysed by nucleoside-diphosphate kinase: ndk.
(3) New starting compound: GDP => dGDP. dGDP + Thioredoxin disulfide + H2O <=> GDP + Thioredoxin (R02019, EC 1.17.4.1). Catalysed by ribonucleoside-diphosphate reductase alpha chain: nrdA, SeAg_B2924; ribonucleoside-diphosphate reductase beta chain: nrdB, SeAg_B2925.
(4) dGDP => dGTP. ATP + dGDP <=> ADP + dGTP (R01857, EC 2.7.4.6). Catalysed by nucleoside-diphosphate kinase: ndk.
(5) New starting compound: CDP => dCDP. dCDP + Thioredoxin disulfide + H2O <=> Thioredoxin + CDP (R02024, EC 1.17.4.1). Catalysed by ribonucleoside-diphosphate reductase alpha chain: nrdA, SeAg_B2924; ribonucleoside-diphosphate reductase beta chain: nrdB, SeAg_B2925.
(6) dCDP <=> dCTP. ATP + dCDP <=> ADP + dCTP (R02326, EC 2.7.4.6). Catalysed by nucleoside-diphosphate kinase: ndk.
(7) New starting compound: UDP => dUDP. Reaction R02018 (nrdA, SeAg_B2924, nrdB, SeAg_B2925), as in step 1 of module M00938.
(8) dUDP <=> dUTP. Reaction R02331 (ndk), as in step 2 of module M00938.

[Further reactions]
* Uracil <=> 5,6-Dihydrouracil. 5,6-Dihydrouracil + NAD+ <=> Uracil + NADH + H+ (R00977, EC 1.3.1.1). Catalysed by dihydropyrimidine dehydrogenase (NAD+) subunit PreT: SeAg_B2332; dihydropyrimidine dehydrogenase (NAD+) subunit PreA: SeAg_B2333.
* Thymine <=> (R)-5,6-Dihydrothymine. (R)-5,6-Dihydrothymine + NAD+ <=> Thymine + NADH + H+ (R11026, EC 1.3.1.1). Catalysed by dihydropyrimidine dehydrogenase (NAD+) subunit PreT: SeAg_B2332; dihydropyrimidine dehydrogenase (NAD+) subunit PreA: SeAg_B2333.
* 3-Oxopropanoate => 3-Hydroxypropanoate. 3-Hydroxypropanoate + NADP+ <=> 3-Oxopropanoate + NADPH + H+ (R09289, EC 1.1.1.-). Catalysed by 3-hydroxy acid dehydrogenase / malonic semialdehyde reductase: SeAg_B1660.
* Uracil => UMP. UMP + Diphosphate <=> Uracil + 5-Phospho-alpha-D-ribose 1-diphosphate (R00966, EC 2.4.2.9). Catalysed by uracil phosphoribosyltransferase: upp (SeAg_B2645).
* UMP => Uridine. UMP + H2O <=> Uridine + Orthophosphate (R00963, EC 3.1.3.5, 3.1.3.-). Catalysed by 5'-nucleotidase: SeAg_B0728; 5'/3'-nucleotidase: surE (SeAg_B3052); pyrimidine 5'-nucleotidase: yjjG (SeAg_B4880); 5'-nucleotidase / UDP-sugar diphosphatase: SeAg_B0540.
* Uridine => UMP. ATP + Uridine <=> ADP + UMP (R00964, EC 2.7.1.48). Catalysed by uridine kinase: udk (SeAg_B2249).
* UMP => Uracil. UMP + H2O <=> Uracil + D-Ribose 5-phosphate (R12955, EC 3.2.2.10). Catalysed by pyrimidine/purine-5'-nucleotide nucleosidase: SeAg_B3111.
* Uridine => UMP. UTP + Uridine <=> UDP + UMP (R00967). Catalysed by uridine kinase: udk.
* Uridine => UMP. GTP + Uridine <=> GDP + UMP (R00968, EC 2.7.1.48). Catalysed by uridine kinase: udk.
* Uridine => UMP. ITP + Uridine <=> IDP + UMP (R00970). Catalysed by uridine kinase: udk.
* Uridine => Uracil. Uridine + H2O <=> Uracil + D-Ribose (R01080, EC 3.2.2.3, 3.2.2.8). Catalysed by pyrimidine-specific ribonucleoside hydrolase: SeAg_B0704; non-specific riboncleoside hydrolase: SeAg_B0058.
* Uridine <=> Uracil. Uridine + Orthophosphate <=> Uracil + alpha-D-Ribose 1-phosphate (R01876, EC 2.4.2.2, 2.4.2.3). Catalysed by uridine phosphorylase: SeAg_B4137, udp (SeAg_B4199); purine/pyrimidine-nucleoside phosphorylase: SeAg_B0428.
* Uridine => UMP. dGTP + Uridine <=> dGDP + UMP (R01880). Catalysed by uridine kinase: udk.
* Uridine => UMP. dTTP + Uridine <=> dTDP + UMP (R02097). Catalysed by uridine kinase: udk.
* Uridine => UMP. dCTP + Uridine <=> dCDP + UMP (R02327). Catalysed by uridine kinase: udk.
* Uridine => UMP. dUTP + Uridine <=> dUDP + UMP (R02332). Catalysed by uridine kinase: udk.
* dUMP => dUDP. ATP + dUMP <=> ADP + dUDP (R02098, EC 2.7.4.9). Catalysed by dTMP kinase: tmk.
* dUMP => Deoxyuridine. dUMP + H2O <=> Deoxyuridine + Orthophosphate (R02102, EC 3.1.3.5, 3.1.3.89, 3.1.3.-). Catalysed by 5'-nucleotidase: SeAg_B0728; 5'/3'-nucleotidase: surE; 5'-deoxynucleotidase: SeAg_B2472; pyrimidine 5'-nucleotidase: yjjG; 5'-nucleotidase / UDP-sugar diphosphatase: SeAg_B0540.
* Deoxyuridine => dUMP. ATP + Deoxyuridine <=> ADP + dUMP (R02099, EC 2.7.1.21). Catalysed by thymidine kinase: tdk (SeAg_B1395).
* Deoxyuridine <=> Uracil. Deoxyuridine + Orthophosphate <=> Uracil + 2-Deoxy-D-ribose 1-phosphate (R02484, EC 2.4.2.3, 2.4.2.4). Catalysed by uridine phosphorylase: SeAg_B4137, udp; thymidine phosphorylase: deoA (SeAg_B4890).
* dTMP => Thymidine. dTMP + H2O <=> Thymidine + Orthophosphate (R01569, EC 3.1.3.5, 3.1.3.89, 3.1.3.-). Catalysed by 5'-nucleotidase: SeAg_B0728; 5'/3'-nucleotidase: surE; 5'-deoxynucleotidase: SeAg_B2472; pyrimidine 5'-nucleotidase: yjjG; 5'-nucleotidase / UDP-sugar diphosphatase: SeAg_B0540.
* Thymidine => dTMP. ATP + Thymidine <=> ADP + dTMP (R01567, EC 2.7.1.21). Catalysed by thymidine kinase: tdk.
* dTMP => Thymine. dTMP + H2O <=> Thymine + 2-Deoxy-D-ribose 1-phosphate (R12956, EC 3.2.2.10). Catalysed by pyrimidine/purine-5'-nucleotide nucleosidase: SeAg_B3111.
* Thymidine <=> Thymine + 2-Deoxy-D-ribose 1-phosphate. Thymidine + Orthophosphate <=> Thymine + 2-Deoxy-D-ribose 1-phosphate (R01570, EC 2.4.2.2, 2.4.2.4). Catalysed by thymidine phosphorylase: deoA; purine/pyrimidine-nucleoside phosphorylase: SeAg_B0428.
* dTTP => dTMP. dTTP + H2O <=> dTMP + Diphosphate (R11323, EC 3.6.1.9, 3.6.1.-). Catalysed by nucleoside triphosphate diphosphatase: SeAg_B3087; nucleoside triphosphate pyrophosphatase: maf (SeAg_B3562).
* UTP => UMP. UTP + H2O <=> UMP + Diphosphate (R00662, EC 3.6.1.9, 3.6.1.-). Catalysed by nucleoside triphosphate diphosphatase: SeAg_B3087; nucleoside triphosphate pyrophosphatase: maf; UTP pyrophosphatase: SeAg_B3408.
* UTP => dUTP. UTP + Formate <=> dUTP + CO2 + H2O (R11635, EC 1.1.98.6). Catalysed by ribonucleoside-triphosphate reductase (formate): nrdD (SeAg_B4734).
* CTP => CMP. CTP + H2O <=> CMP + Diphosphate (R00515, EC 3.6.1.65, 3.6.1.9, 3.6.1.-). Catalysed by nucleoside triphosphate diphosphatase: SeAg_B3087; nucleoside triphosphate pyrophosphatase: maf; (d)CTP diphosphatase: SeAg_B1874.
* CMP => Cytosine. CMP + H2O <=> Cytosine + D-Ribose 5-phosphate (R00510, EC 3.2.2.10). Catalysed by pyrimidine/purine-5'-nucleotide nucleosidase: SeAg_B3111.
* Cytosine => Uracil. Cytosine + H2O <=> Uracil + Ammonia (R00974, EC 3.5.4.1). Catalysed by cytosine/creatinine deaminase: SeAg_B3525.
* Cytosine <=> Cytidine. Cytidine + Orthophosphate <=> Cytosine + alpha-D-Ribose 1-phosphate (R02296, EC 2.4.2.2). Catalysed by purine/pyrimidine-nucleoside phosphorylase: SeAg_B0428.
* Cytidine => CMP. ATP + Cytidine <=> ADP + CMP (R00513, EC 2.7.1.48). Catalysed by uridine kinase: udk.
* CMP => Cytidine. CMP + H2O <=> Cytidine + Orthophosphate (R00511, EC 3.1.3.5, 3.1.3.-). Catalysed by 5'-nucleotidase: SeAg_B0728; 5'/3'-nucleotidase: surE; pyrimidine 5'-nucleotidase: yjjG; 5'-nucleotidase / UDP-sugar diphosphatase: SeAg_B0540.
* Cytidine => CMP. UTP + Cytidine <=> UDP + CMP (R00516). Catalysed by uridine kinase: udk.
* CMP <=> CDP. ATP + CMP <=> ADP + CDP (R00512, EC 2.7.4.25). Catalysed by CMP/dCMP kinase: cmk (SeAg_B0986).
* dCTP => dCMP. dCTP + H2O <=> dCMP + Diphosphate (R01668, EC 3.6.1.65). Catalysed by (d)CTP diphosphatase: SeAg_B1874.
* dCMP => Deoxycytidine. dCMP + H2O <=> Deoxycytidine + Orthophosphate (R01664, EC 3.1.3.5, 3.1.3.89, 3.1.3.-). Catalysed by 5'-nucleotidase: SeAg_B0728; 5'/3'-nucleotidase: surE; 5'-deoxynucleotidase: SeAg_B2472; pyrimidine 5'-nucleotidase: yjjG; 5'-nucleotidase / UDP-sugar diphosphatase: SeAg_B0540.
* dCMP <=> dCDP. ATP + dCMP <=> ADP + dCDP (R01665, EC 2.7.4.25). Catalysed by CMP/dCMP kinase: cmk.
* 2'-Deoxy-5-hydroxymethylcytidine-5'-diphosphate => 2'-Deoxy-5-hydroxymethylcytidine-5'-triphosphate. 2'-Deoxy-5-hydroxymethylcytidine-5'-diphosphate + ATP <=> 2'-Deoxy-5-hydroxymethylcytidine-5'-triphosphate + ADP (R00139, EC 2.7.4.6). Catalysed by nucleoside-diphosphate kinase: ndk.
* Deoxycytidine => Deoxyuridine. Deoxycytidine + H2O <=> Deoxyuridine + Ammonia (R02485, EC 3.5.4.5). Catalysed by cytidine deaminase: cdd (SeAg_B2329).
* dCTP => dUTP. dCTP + H2O <=> dUTP + Ammonia (R02325, EC 3.5.4.13). Catalysed by dCTP deaminase: dcd (SeAg_B2248).
* Cytidine => CMP. GTP + Cytidine <=> GDP + CMP (R00517, EC 2.7.1.48). Catalysed by uridine kinase: udk.
* Cytidine => CMP. dATP + Cytidine <=> dADP + CMP (R01548). Catalysed by uridine kinase: udk.
* Cytidine => Uridine. Cytidine + H2O <=> Uridine + Ammonia (R01878, EC 3.5.4.5). Catalysed by cytidine deaminase: cdd.
* Cytidine => CMP. dGTP + Cytidine <=> dGDP + CMP (R02091). Catalysed by uridine kinase: udk.
* Cytidine => Cytosine. Cytidine + H2O <=> Cytosine + D-Ribose (R02137, EC 3.2.2.8). Catalysed by pyrimidine-specific ribonucleoside hydrolase: SeAg_B0704; non-specific riboncleoside hydrolase: SeAg_B0058.
* Cytidine => CMP. dCTP + Cytidine <=> dCDP + CMP (R02371). Catalysed by uridine kinase: udk.
* Cytidine => CMP. dUTP + Cytidine <=> dUDP + CMP (R02372). Catalysed by uridine kinase: udk.
* CTP => dCTP. CTP + Formate <=> dCTP + CO2 + H2O (R11636, EC 1.1.98.6). Catalysed by ribonucleoside-triphosphate reductase (formate): nrdD.
* 5-Methylcytosine => Thymine. 5-Methylcytosine + H2O <=> Thymine + Ammonia (R01411, EC 3.5.4.1). Catalysed by cytosine/creatinine deaminase: SeAg_B3525.
* 2',3'-Cyclic UMP => 3'-UMP. 2',3'-Cyclic UMP + H2O <=> 3'-UMP (R03538, EC 3.1.4.16). Catalysed by 2',3'-cyclic-nucleotide 2'-phosphodiesterase / 3'-nucleotidase: cpdB (SeAg_B4681).
* 3'-UMP => Uridine. 3'-UMP + H2O <=> Uridine + Orthophosphate (R01877, EC 3.1.3.6). Catalysed by 2',3'-cyclic-nucleotide 2'-phosphodiesterase / 3'-nucleotidase: cpdB; 5'/3'-nucleotidase: surE.
* 2',3'-Cyclic CMP => 3'-CMP. 2',3'-Cyclic CMP + H2O <=> 3'-CMP (R03929, EC 3.1.4.16). Catalysed by 2',3'-cyclic-nucleotide 2'-phosphodiesterase / 3'-nucleotidase: cpdB.
* 3'-CMP => Cytidine. 3'-CMP + H2O <=> Cytidine + Orthophosphate (R02370, EC 3.1.3.6). Catalysed by 2',3'-cyclic-nucleotide 2'-phosphodiesterase / 3'-nucleotidase: cpdB; 5'/3'-nucleotidase: surE.

[Modules complete in this genome]
* De novo pyrimidine biosynthesis, glutamine (+ PRPP) => UMP (M00051)
* Pyrimidine ribonucleotide biosynthesis, UMP => UDP/UTP,CDP/CTP (M00052)
* Deoxyribonucleotide biosynthesis, ADP/GDP/CDP/UDP => dATP/dGTP/dCTP/dUTP (M00053)
* Pyrimidine deoxyribonucleotide biosynthesis, UDP => dTTP (M00938)
